One subsystem of AGORA2 Escherichia coli KTE54, a genome-scale metabolic model of Escherichia coli KTE54, version 2.01: 1151 reactions (part 3 of 5).

452. Glucuronate transport in via proton symport Dihydroxyvoriconazole Glucuronide, periplasmatic
   Dihydroxyvoriconazole Glucuronide [periplasm] + H+ [periplasm] → Dihydroxyvoriconazole Glucuronide [cytosol] + H+ [cytosol]

453. beta-glucuronidase reaction product export Dihydroxyvoriconazole, periplasmatic
   Dihydroxyvoriconazole [cytosol] → Dihydroxyvoriconazole [periplasm]

454. Dihydroxyvoriconazole diffusion extracellular to periplasm
   Dihydroxyvoriconazole [extracellular space] ⇌ Dihydroxyvoriconazole [periplasm]

455. 2-deoxy-D-ribose diffusion extracellular to periplasm
   2-deoxy-D-ribose [extracellular space] ⇌ 2-deoxy-D-ribose [periplasm]

456. Deoxyribose transport via ABC system, periplasmatic
   ATP [cytosol] + 2-deoxy-D-ribose [periplasm] + H2O [cytosol] → ADP [cytosol] + 2-deoxy-D-ribose [cytosol] + H+ [cytosol] + phosphate [cytosol]

457. Deoxyuridine diffusion extracellular to periplasm
   Deoxyuridine [extracellular space] ⇌ Deoxyuridine [periplasm]

458. deoxyuridine transport in via proton symport, periplasmatic
   Deoxyuridine [periplasm] + H+ [periplasm] → Deoxyuridine [cytosol] + H+ [cytosol]

459. Dextrorphan O-Glucuronide diffusion extracellular to periplasm
   Dextrorphan O-Glucuronide [extracellular space] ⇌ Dextrorphan O-Glucuronide [periplasm]

460. Glucuronate transport in via proton symport Dextrorphan O-Glucuronide, periplasmatic
   Dextrorphan O-Glucuronide [periplasm] + H+ [periplasm] → Dextrorphan O-Glucuronide [cytosol] + H+ [cytosol]

461. beta-glucuronidase reaction product export Dextrorphan, periplasmatic
   Dextrorphan [cytosol] → Dextrorphan [periplasm]

462. Dextrorphan diffusion extracellular to periplasm
   Dextrorphan [extracellular space] ⇌ Dextrorphan [periplasm]

463. Efavirenz Glucuronide diffusion extracellular to periplasm
   Efavirenz Glucuronide [extracellular space] ⇌ Efavirenz Glucuronide [periplasm]

464. Glucuronate transport in via proton symport Efavirenz Glucuronide, periplasmatic
   Efavirenz Glucuronide [periplasm] + H+ [periplasm] → Efavirenz Glucuronide [cytosol] + H+ [cytosol]

465. beta-glucuronidase reaction product export Efavirenz, periplasmatic
   Efavirenz [cytosol] → Efavirenz [periplasm]

466. Efavirenz diffusion extracellular to periplasm
   Efavirenz [extracellular space] ⇌ Efavirenz [periplasm]

467. Eltrombopag Glucuronide (M2) diffusion extracellular to periplasm
   Eltrombopag Glucuronide (M2) [extracellular space] ⇌ Eltrombopag Glucuronide (M2) [periplasm]

468. Glucuronate transport in via proton symport Eltrombopag Glucuronide (M2), periplasmatic
   Eltrombopag Glucuronide (M2) [periplasm] + H+ [periplasm] → Eltrombopag Glucuronide (M2) [cytosol] + H+ [cytosol]

469. Eltrombopag M3 (Glucuronide Conjugate) diffusion extracellular to periplasm
   Eltrombopag M3 (Glucuronide Conjugate) [extracellular space] ⇌ Eltrombopag M3 (Glucuronide Conjugate) [periplasm]

470. Glucuronate transport in via proton symport Eltrombopag M3 (Glucuronide Conjugate), periplasmatic
   Eltrombopag M3 (Glucuronide Conjugate) [periplasm] + H+ [periplasm] → Eltrombopag M3 (Glucuronide Conjugate) [cytosol] + H+ [cytosol]

471. Eltrombopag M4 (Glucuronide Conjugate) diffusion extracellular to periplasm
   Eltrombopag M4 (Glucuronide Conjugate) [extracellular space] ⇌ Eltrombopag M4 (Glucuronide Conjugate) [periplasm]

472. Glucuronate transport in via proton symport Eltrombopag M4 (Glucuronide Conjugate), periplasmatic
   Eltrombopag M4 (Glucuronide Conjugate) [periplasm] + H+ [periplasm] → Eltrombopag M4 (Glucuronide Conjugate) [cytosol] + H+ [cytosol]

473. beta-glucuronidase reaction product export Eltrombopag, periplasmatic
   Eltrombopag [cytosol] → Eltrombopag [periplasm]

474. Eltrombopag diffusion extracellular to periplasm
   Eltrombopag [extracellular space] ⇌ Eltrombopag [periplasm]

475. 17beta-estradiol 3-glucosiduronic acid diffusion extracellular to periplasm
   17beta-estradiol 3-glucosiduronic acid [extracellular space] ⇌ 17beta-estradiol 3-glucosiduronic acid [periplasm]

476. Glucuronate transport in via proton symport estradiol-17-glucuronide, periplasmatic
   17beta-estradiol 3-glucosiduronic acid [periplasm] + H+ [periplasm] → 17beta-estradiol 3-glucosiduronic acid [cytosol] + H+ [cytosol]

477. beta-glucuronidase reaction product export estradiol, periplasmatic
   Estradiol c [cytosol] → Estradiol c [periplasm]

478. estradiol diffusion extracellular to periplasm
   Estradiol c [extracellular space] ⇌ Estradiol c [periplasm]

479. 16-Glucuronide-estriol diffusion extracellular to periplasm
   16-Glucuronide-estriol [extracellular space] ⇌ 16-Glucuronide-estriol [periplasm]

480. Glucuronate transport in via proton symport estriol-16-glucuronide, periplasmatic
   16-Glucuronide-estriol [periplasm] + H+ [periplasm] → 16-Glucuronide-estriol [cytosol] + H+ [cytosol]

481. beta-glucuronidase reaction product export estriol, periplasmatic
   Estriol c [cytosol] → Estriol c [periplasm]

482. estriol diffusion extracellular to periplasm
   Estriol c [extracellular space] ⇌ Estriol c [periplasm]

483. estrone 3-glucosiduronic acid diffusion extracellular to periplasm
   estrone 3-glucosiduronic acid [extracellular space] ⇌ estrone 3-glucosiduronic acid [periplasm]

484. Glucuronate transport in via proton symport Estrone-3-glucuronide, periplasmatic
   estrone 3-glucosiduronic acid [periplasm] + H+ [periplasm] → estrone 3-glucosiduronic acid [cytosol] + H+ [cytosol]

485. estrone diffusion extracellular to periplasm
   Estrone cytosol [extracellular space] ⇌ Estrone cytosol [periplasm]

486. beta-glucuronidase reaction product export estrone, periplasmatic
   Estrone cytosol [cytosol] → Estrone cytosol [periplasm]

487. etha[c] diffusion extracellular to periplasm
   Ethanolamine [extracellular space] ⇌ Ethanolamine [periplasm]

488. Ethanolamine transport in via proton symport, periplasmatic
   Ethanolamine [periplasm] + H+ [periplasm] → Ethanolamine [cytosol] + H+ [cytosol]

489. ethanesulfonate diffusion extracellular to periplasm
   ethanesulfonate [extracellular space] ⇌ ethanesulfonate [periplasm]

490. ethanesulfonate transport via ABC system, periplasmatic
   ATP [cytosol] + ethanesulfonate [periplasm] + H2O [cytosol] → ADP [cytosol] + ethanesulfonate [cytosol] + H+ [cytosol] + phosphate [cytosol]

491. ethanol diffusion extracellular to periplasm
   Ethanol [extracellular space] ⇌ Ethanol [periplasm]

492. ethanol reversible transport via proton symport, periplasmatic
   Ethanol [periplasm] + H+ [periplasm] ⇌ Ethanol [cytosol] + H+ [cytosol]

493. Ezetimibe Glucuronide diffusion extracellular to periplasm
   Ezetimibe Glucuronide [extracellular space] ⇌ Ezetimibe Glucuronide [periplasm]

494. Glucuronate transport in via proton symport Ezetimibe Glucuronide, periplasmatic
   Ezetimibe Glucuronide [periplasm] + H+ [periplasm] → Ezetimibe Glucuronide [cytosol] + H+ [cytosol]

495. beta-glucuronidase reaction product export Ezetimibe, periplasmatic
   Ezetimibe [cytosol] → Ezetimibe [periplasm]

496. Ezetimibe diffusion extracellular to periplasm
   Ezetimibe [extracellular space] ⇌ Ezetimibe [periplasm]

497. formaldehyde diffusion extracellular to periplasm
   formaldehyde [extracellular space] ⇌ formaldehyde [periplasm]

498. Free Diffusion, periplasmatic
   formaldehyde [periplasm] ⇌ formaldehyde [cytosol]

499. 5-Fluorocytosine diffusion extracellular to periplasm
   5-Fluorocytosine [extracellular space] ⇌ 5-Fluorocytosine [periplasm]

500. 5-fluorocytosine transport via Faciliated Diffusion, periplasmatic
   5-Fluorocytosine [periplasm] ⇌ 5-Fluorocytosine [cytosol]

501. Fe2+ diffusion extracellular to periplasm
   Fe2+ [extracellular space] ⇌ Fe2+ [periplasm]

502. iron (II) transport via ABC system, periplasmatic
   ATP [cytosol] + Fe2+ [periplasm] + H2O [cytosol] → ADP [cytosol] + Fe2+ [cytosol] + H+ [cytosol] + phosphate [cytosol]

503. Fe3+ diffusion extracellular to periplasm
   Fe3+ [extracellular space] ⇌ Fe3+ [periplasm]

504. iron (III) transport via ABC system, periplasmatic, EC 3.6.3.30
   ATP [cytosol] + Fe3+ [periplasm] + H2O [cytosol] → ADP [cytosol] + Fe3+ [cytosol] + H+ [cytosol] + phosphate [cytosol]

505. iron III transport, periplasmatic
   Fe3+ [periplasm] → Fe3+ [cytosol]

506. Ferrichrome diffusion extracellular to periplasm
   Ferrichrome [extracellular space] ⇌ Ferrichrome [periplasm]

507. Ferrichrome transport via ABC module, periplasmatic, EC 3.6.3.34
   ATP [cytosol] + Ferrichrome [periplasm] + H2O [cytosol] → ADP [cytosol] + Ferrichrome [cytosol] + H+ [cytosol] + phosphate [cytosol]

508. Folate secretion, periplasmatic
   Folate [cytosol] → Folate [periplasm]

509. Folate diffusion extracellular to periplasm
   Folate [extracellular space] ⇌ Folate [periplasm]

510. Formate diffusion extracellular to periplasm
   Formate [extracellular space] ⇌ Formate [periplasm]

511. formate transport in via proton symport, periplasmatic
   Formate [periplasm] + H+ [periplasm] ⇌ Formate [cytosol] + H+ [cytosol]

512. D-Fructuronate diffusion extracellular to periplasm
   D-Fructuronate [extracellular space] ⇌ D-Fructuronate [periplasm]

513. D-fructuronate transport via proton symport, reversible, periplasmatic
   D-Fructuronate [periplasm] + H+ [periplasm] ⇌ D-Fructuronate [cytosol] + H+ [cytosol]

514. D-Fructose diffusion extracellular to periplasm
   D-Fructose [extracellular space] ⇌ D-Fructose [periplasm]

515. D-fructose transport via PEP:Pyr PTS, periplasmatic
   D-Fructose [periplasm] + Phosphoenolpyruvate [cytosol] → D-Fructose 1-phosphate [cytosol] + Pyruvate [cytosol]

516. L-Fucose 1-phosphate diffusion extracellular to periplasm
   L-Fucose 1-phosphate [extracellular space] ⇌ L-Fucose 1-phosphate [periplasm]

517. Fucose 1-phosphate transport via phosphate antiport, periplasmatic
   L-Fucose 1-phosphate [periplasm] + 2 phosphate [cytosol] ⇌ L-Fucose 1-phosphate [cytosol] + 2 phosphate [periplasm]

518. Fumarate diffusion extracellular to periplasm
   Fumarate [extracellular space] ⇌ Fumarate [periplasm]

519. Fumarate transport via proton symport (2 H), periplasmatic
   Fumarate [periplasm] + 2 H+ [periplasm] → Fumarate [cytosol] + 2 H+ [cytosol]

520. Fumarate transport via diffusion, periplasmatic
   Fumarate [cytosol] ⇌ Fumarate [periplasm]

521. fumarate irreversible transport via symport, periplasmatic
   Fumarate [periplasm] + H+ [periplasm] → Fumarate [cytosol] + H+ [cytosol]

522. fluvstatin-glucuronide diffusion extracellular to periplasm
   fluvstatin-glucuronide [extracellular space] ⇌ fluvstatin-glucuronide [periplasm]

523. Glucuronate transport in via proton symport fluvstatin-glucuronide, periplasmatic
   fluvstatin-glucuronide [periplasm] + H+ [periplasm] → fluvstatin-glucuronide [cytosol] + H+ [cytosol]

524. des-isopropyl-dihydro-fluvastatin-tetranor-glucuronide diffusion extracellular to periplasm
   des-isopropyl-dihydro-fluvastatin-tetranor-glucuronide [extracellular space] ⇌ des-isopropyl-dihydro-fluvastatin-tetranor-glucuronide [periplasm]

525. Glucuronate transport in via proton symport des-isopropyl-dihydro-fluvastatin-tetranor-glucuronide, periplasmatic
   des-isopropyl-dihydro-fluvastatin-tetranor-glucuronide [periplasm] + H+ [periplasm] → des-isopropyl-dihydro-fluvastatin-tetranor-glucuronide [cytosol] + H+ [cytosol]

526. beta-glucuronidase reaction product export des-isopropyl-dihydro-fluvastatin-tetranor, periplasmatic
   des-isopropyl-dihydro-fluvastatin-tetranor [cytosol] → des-isopropyl-dihydro-fluvastatin-tetranor [periplasm]

527. des-isopropyl-dihydro-fluvastatin-tetranor diffusion extracellular to periplasm
   des-isopropyl-dihydro-fluvastatin-tetranor [extracellular space] ⇌ des-isopropyl-dihydro-fluvastatin-tetranor [periplasm]

528. beta-glucuronidase reaction product export fluvastatin, periplasmatic
   fluvastatin [cytosol] → fluvastatin [periplasm]

529. fluvastatin diffusion extracellular to periplasm
   fluvastatin [extracellular space] ⇌ fluvastatin [periplasm]

530. D-Glucose 6-phosphate diffusion extracellular to periplasm
   D-Glucose 6-phosphate [extracellular space] ⇌ D-Glucose 6-phosphate [periplasm]

531. Glucose-6-phosphate transport via phosphate antiport, periplasmatic
   D-Glucose 6-phosphate [periplasm] + 2 phosphate [cytosol] → D-Glucose 6-phosphate [cytosol] + 2 phosphate [periplasm]

532. D-Galactonate diffusion extracellular to periplasm
   D-Galactonate [extracellular space] ⇌ D-Galactonate [periplasm]

533. D-galactonate transport via proton symport, reversible, periplasmatic
   D-Galactonate [periplasm] + H+ [periplasm] ⇌ D-Galactonate [cytosol] + H+ [cytosol]

534. D-Galactarate diffusion extracellular to periplasm
   D-Galactarate [extracellular space] ⇌ D-Galactarate [periplasm]

535. galactarate transport in via proton symport, periplasmatic
   D-Galactarate [periplasm] + H+ [periplasm] ⇌ D-Galactarate [cytosol] + H+ [cytosol]

536. galactitol diffusion extracellular to periplasm
   galactitol [extracellular space] ⇌ galactitol [periplasm]

537. Galactitol transport via PEP:Pyr PTS, periplasmatic
   galactitol [periplasm] + Phosphoenolpyruvate [cytosol] → Galactitol 1-phosphate [cytosol] + Pyruvate [cytosol]

538. galacturonate transport in via proton symport, periplasmatic
   D-Galacturonate [cytosol] + H+ [cytosol] ⇌ D-Galacturonate [periplasm] + H+ [periplasm]

539. D-Galacturonate diffusion extracellular to periplasm
   D-Galacturonate [extracellular space] ⇌ D-Galacturonate [periplasm]

540. D-Galactose diffusion extracellular to periplasm
   D-Galactose [extracellular space] ⇌ D-Galactose [periplasm]

541. D-galactose transport via ABC system, periplasmatic, EC 3.6.3.17
   ATP [cytosol] + D-Galactose [periplasm] + H2O [cytosol] → ADP [cytosol] + D-Galactose [cytosol] + H+ [cytosol] + phosphate [cytosol]

542. Galactose Transport (Uniport), periplasmatic
   D-Galactose [periplasm] ⇌ D-Galactose [cytosol]

543. D-Galactose Transport via Proton Symport, periplasmatic
   D-Galactose [periplasm] + 2 H+ [periplasm] → D-Galactose [cytosol] + 2 H+ [cytosol]

544. D-Glucosamine diffusion extracellular to periplasm
   D-Glucosamine [extracellular space] ⇌ D-Glucosamine [periplasm]

545. D-glucosamine transport via PEP:Pyr PTS, periplasmatic
   D-Glucosamine [periplasm] + Phosphoenolpyruvate [cytosol] → D-Glucosamine 6-phosphate [cytosol] + Pyruvate [cytosol]

546. gamma-butyrobetaine transport, periplasmatic
   gamma-butyrobetaine [cytosol] → gamma-butyrobetaine [periplasm]

547. Glycocholate diffusion extracellular to periplasm
   glycocholate [extracellular space] ⇌ glycocholate [periplasm]

548. glucuronide-conjugate of 3-methoxy-acetaminophen diffusion extracellular to periplasm
   glucuronide-conjugate of 3-methoxy-acetaminophen [extracellular space] ⇌ glucuronide-conjugate of 3-methoxy-acetaminophen [periplasm]

549. Glucuronate transport in via proton symport glucuronide-conjugate of 3-methoxy-acetaminophen, periplasmatic
   glucuronide-conjugate of 3-methoxy-acetaminophen [periplasm] + H+ [periplasm] → glucuronide-conjugate of 3-methoxy-acetaminophen [cytosol] + H+ [cytosol]

550. D-gluconate diffusion extracellular to periplasm
   D-gluconate [extracellular space] ⇌ D-gluconate [periplasm]

551. D-gluconate transport via proton symport, reversible, periplasmatic
   D-gluconate [periplasm] + H+ [periplasm] ⇌ D-gluconate [cytosol] + H+ [cytosol]

552. D-glucarate(2-) diffusion extracellular to periplasm
   D-glucarate(2-) [extracellular space] ⇌ D-glucarate(2-) [periplasm]

553. glucarate transport in via proton symport, periplasmatic
   D-glucarate(2-) [periplasm] + H+ [periplasm] ⇌ D-glucarate(2-) [cytosol] + H+ [cytosol]

554. D-glucuronate diffusion extracellular to periplasm
   D-glucuronate [extracellular space] ⇌ D-glucuronate [periplasm]

555. glucuronate transport in via proton symport, periplasmatic
   D-glucuronate [periplasm] + H+ [periplasm] ⇌ D-glucuronate [cytosol] + H+ [cytosol]

556. D-glucose diffusion extracellular to periplasm
   D-glucose [extracellular space] ⇌ D-glucose [periplasm]

557. D-glucose transport via ABC system, periplasmatic, EC 3.6.3.17
   ATP [cytosol] + D-glucose [periplasm] + H2O [cytosol] → ADP [cytosol] + D-glucose [cytosol] + H+ [cytosol] + phosphate [cytosol]

558. D-glucose transport via PEP:Pyr PTS, periplasmatic
   D-glucose [periplasm] + Phosphoenolpyruvate [cytosol] → D-Glucose 6-phosphate [cytosol] + Pyruvate [cytosol]

559. L-glutamine diffusion extracellular to periplasm
   L-glutamine [extracellular space] ⇌ L-glutamine [periplasm]

560. L-glutamine transport via ABC system, periplasmatic, EC 3.6.3.21
   ATP [cytosol] + L-glutamine [periplasm] + H2O [cytosol] → ADP [cytosol] + L-glutamine [cytosol] + H+ [cytosol] + phosphate [cytosol]

561. L-glutamine reversible transport via proton symport, periplasmatic
   L-glutamine [periplasm] + H+ [periplasm] ⇌ L-glutamine [cytosol] + H+ [cytosol]

562. Galantamine Glucuronide diffusion extracellular to periplasm
   Galantamine Glucuronide [extracellular space] ⇌ Galantamine Glucuronide [periplasm]

563. Glucuronate transport in via proton symport Galantamine Glucuronide, periplasmatic
   Galantamine Glucuronide [periplasm] + H+ [periplasm] → Galantamine Glucuronide [cytosol] + H+ [cytosol]

564. beta-glucuronidase reaction product export Galantamine, periplasmatic
   Galantamine [cytosol] → Galantamine [periplasm]

565. Galantamine diffusion extracellular to periplasm
   Galantamine [extracellular space] ⇌ Galantamine [periplasm]

566. L-glutamate diffusion extracellular to periplasm
   L-glutamate [extracellular space] ⇌ L-glutamate [periplasm]

567. L-glutamate transport via ABC system, periplasmatic, EC 3.6.3.21
   ATP [cytosol] + L-glutamate [periplasm] + H2O [cytosol] → ADP [cytosol] + L-glutamate [cytosol] + H+ [cytosol] + phosphate [cytosol]

568. L-glutamate transport in via proton symport, periplasmatic
   L-glutamate [periplasm] + H+ [periplasm] → L-glutamate [cytosol] + H+ [cytosol]

569. Major Facilitator (Mfs) Tcdb:2.A.18.6.3, periplasmatic
   L-glutamate [periplasm] + Sodium [periplasm] → L-glutamate [cytosol] + Sodium [cytosol]

570. Glycyl-L-asparagine diffusion extracellular to periplasm
   Glycyl-L-asparagine [extracellular space] ⇌ Glycyl-L-asparagine [periplasm]

571. Glycyl-L-asparagine transport via ABC system, periplasmatic
   ATP [cytosol] + Glycyl-L-asparagine [periplasm] + H2O [cytosol] → ADP [cytosol] + Glycyl-L-asparagine [cytosol] + H+ [cytosol] + phosphate [cytosol]

572. Glycyl-L-aspartate diffusion extracellular to periplasm
   Glycyl-L-aspartate [extracellular space] ⇌ Glycyl-L-aspartate [periplasm]

573. Glycyl-L-aspartate transport via ABC system, periplasmatic
   ATP [cytosol] + Glycyl-L-aspartate [periplasm] + H2O [cytosol] → ADP [cytosol] + Glycyl-L-aspartate [cytosol] + H+ [cytosol] + phosphate [cytosol]

574. glycine betaine diffusion extracellular to periplasm
   glycine betaine [extracellular space] ⇌ glycine betaine [periplasm]

575. Glycine betaine transport via ABC system, periplasmatic
   ATP [cytosol] + glycine betaine [periplasm] + H2O [cytosol] → ADP [cytosol] + glycine betaine [cytosol] + H+ [cytosol] + phosphate [cytosol]

576. Glycine betaine transport via proton symport, reversible, periplasmatic
   glycine betaine [periplasm] + H+ [periplasm] ⇌ glycine betaine [cytosol] + H+ [cytosol]

577. Glycerol 3-phosphate diffusion extracellular to periplasm
   Glycerol 3-phosphate [extracellular space] ⇌ Glycerol 3-phosphate [periplasm]

578. sn-Glycerol 3-phosphate transport via ABC system, periplasmatic, EC 3.6.3.20
   ATP [cytosol] + Glycerol 3-phosphate [periplasm] + H2O [cytosol] → ADP [cytosol] + Glycerol 3-phosphate [cytosol] + H+ [cytosol] + phosphate [cytosol]

579. glycerol-3-phosphate transport in via proton symport irreversible, periplasmatic
   Glycerol 3-phosphate [periplasm] + H+ [periplasm] → Glycerol 3-phosphate [cytosol] + H+ [cytosol]

580. glycolate diffusion extracellular to periplasm
   glycolate [extracellular space] ⇌ glycolate [periplasm]

581. glycolate transport via proton symport, reversible, periplasmatic
   glycolate [periplasm] + H+ [periplasm] ⇌ glycolate [cytosol] + H+ [cytosol]

582. Gly-Cys diffusion extracellular to periplasm
   Gly-Cys [extracellular space] ⇌ Gly-Cys [periplasm]

583. Gly-Cys ABC transporter, periplasmatic
   ATP [cytosol] + Gly-Cys [periplasm] + H2O [cytosol] → ADP [cytosol] + Gly-Cys [cytosol] + H+ [cytosol] + phosphate [cytosol]

584. Glycerol diffusion extracellular to periplasm
   Glycerol [extracellular space] ⇌ Glycerol [periplasm]

585. Glycerol Transport via Channel, periplasmatic
   Glycerol [cytosol] ⇌ Glycerol [periplasm]

586. Glycyl-L-glutamine diffusion extracellular to periplasm
   Glycyl-L-glutamine [extracellular space] ⇌ Glycyl-L-glutamine [periplasm]

587. Glycyl-L-glutamine transport via ABC system, periplasmatic
   ATP [cytosol] + Glycyl-L-glutamine [periplasm] + H2O [cytosol] → ADP [cytosol] + Glycyl-L-glutamine [cytosol] + H+ [cytosol] + phosphate [cytosol]

588. Glycyl-L-glutamate diffusion extracellular to periplasm
   Glycyl-L-glutamate [extracellular space] ⇌ Glycyl-L-glutamate [periplasm]

589. Glycyl-L-glutamate transport via ABC system, periplasmatic
   ATP [cytosol] + Glycyl-L-glutamate [periplasm] + H2O [cytosol] → ADP [cytosol] + Glycyl-L-glutamate [cytosol] + H+ [cytosol] + phosphate [cytosol]

590. Glycylleucine diffusion extracellular to periplasm
   Glycylleucine [extracellular space] ⇌ Glycylleucine [periplasm]

591. Transport of Glycylleucine by the Apical Pept1 Amino Acid Transporters, periplasmatic
   Glycylleucine [periplasm] + H+ [periplasm] → Glycylleucine [cytosol] + H+ [cytosol]

592. Glycyl-L-methionine diffusion extracellular to periplasm
   Glycyl-L-methionine [extracellular space] ⇌ Glycyl-L-methionine [periplasm]

593. Glycyl-L-methionine transport via ABC system, periplasmatic
   ATP [cytosol] + Glycyl-L-methionine [periplasm] + H2O [cytosol] → ADP [cytosol] + Glycyl-L-methionine [cytosol] + H+ [cytosol] + phosphate [cytosol]

594. Glycylphenylalanine diffusion extracellular to periplasm
   Glycylphenylalanine [extracellular space] ⇌ Glycylphenylalanine [periplasm]

595. Glycyl-L-phenylalanine transport via ABC system, periplasmatic
   ATP [cytosol] + Glycylphenylalanine [periplasm] + H2O [cytosol] → ADP [cytosol] + Glycylphenylalanine [cytosol] + H+ [cytosol] + phosphate [cytosol]

596. Glycylproline diffusion extracellular to periplasm
   Glycylproline [extracellular space] ⇌ Glycylproline [periplasm]

597. Glycyl-L-proline transport via ABC system, periplasmatic
   ATP [cytosol] + Glycylproline [periplasm] + H2O [cytosol] → ADP [cytosol] + Glycylproline [cytosol] + H+ [cytosol] + phosphate [cytosol]

598. Glycyl-L-tyrosine diffusion extracellular to periplasm
   Glycyl-L-tyrosine [extracellular space] ⇌ Glycyl-L-tyrosine [periplasm]

599. Glycyl-L-tyrosine transport via ABC system, periplasmatic
   ATP [cytosol] + Glycyl-L-tyrosine [periplasm] + H2O [cytosol] → ADP [cytosol] + Glycyl-L-tyrosine [cytosol] + H+ [cytosol] + phosphate [cytosol]

600. Glycine diffusion extracellular to periplasm
   Glycine [extracellular space] ⇌ Glycine [periplasm]

601. Glycine Reversible Transport via Proton Symport, periplasmatic
   Glycine [periplasm] + H+ [periplasm] ⇌ Glycine [cytosol] + H+ [cytosol]

602. Gemfibrozil 1-O-Beta-Glucuronide diffusion extracellular to periplasm
   Gemfibrozil 1-O-Beta-Glucuronide [extracellular space] ⇌ Gemfibrozil 1-O-Beta-Glucuronide [periplasm]

603. Glucuronate transport in via proton symport Gemfibrozil 1-O-Beta-Glucuronide, periplasmatic
   Gemfibrozil 1-O-Beta-Glucuronide [periplasm] + H+ [periplasm] → Gemfibrozil 1-O-Beta-Glucuronide [cytosol] + H+ [cytosol]

604. M3 Glucuronide diffusion extracellular to periplasm
   M3 Glucuronide [extracellular space] ⇌ M3 Glucuronide [periplasm]

605. Glucuronate transport in via proton symport M3 Glucuronide, periplasmatic
   M3 Glucuronide [periplasm] + H+ [periplasm] → M3 Glucuronide [cytosol] + H+ [cytosol]

606. beta-glucuronidase reaction product export Gemfibrozil M3 (Benzoic Acid Metabolite), periplasmatic
   Gemfibrozil M3 (Benzoic Acid Metabolite) [cytosol] → Gemfibrozil M3 (Benzoic Acid Metabolite) [periplasm]

607. Gemfibrozil M3 (Benzoic Acid Metabolite) diffusion extracellular to periplasm
   Gemfibrozil M3 (Benzoic Acid Metabolite) [extracellular space] ⇌ Gemfibrozil M3 (Benzoic Acid Metabolite) [periplasm]

608. M2 Glucuronide diffusion extracellular to periplasm
   M2 Glucuronide [extracellular space] ⇌ M2 Glucuronide [periplasm]

609. Glucuronate transport in via proton symport M2 Glucuronide, periplasmatic
   M2 Glucuronide [periplasm] + H+ [periplasm] → M2 Glucuronide [cytosol] + H+ [cytosol]

610. beta-glucuronidase reaction product export Gemfibrozil M2 (Benzyl Alcohol Metabolite), periplasmatic
   Gemfibrozil M2 (Benzyl Alcohol Metabolite) [cytosol] → Gemfibrozil M2 (Benzyl Alcohol Metabolite) [periplasm]

611. Gemfibrozil M2 (Benzyl Alcohol Metabolite) diffusion extracellular to periplasm
   Gemfibrozil M2 (Benzyl Alcohol Metabolite) [extracellular space] ⇌ Gemfibrozil M2 (Benzyl Alcohol Metabolite) [periplasm]

612. M1 Glucuronide diffusion extracellular to periplasm
   M1 Glucuronide [extracellular space] ⇌ M1 Glucuronide [periplasm]

613. Glucuronate transport in via proton symport M1 Glucuronide, periplasmatic
   M1 Glucuronide [periplasm] + H+ [periplasm] → M1 Glucuronide [cytosol] + H+ [cytosol]

614. beta-glucuronidase reaction product export Gemfibrozil M1 (4-Ring Hydroxylated Metabolite), periplasmatic
   Gemfibrozil M1 (4-Ring Hydroxylated Metabolite) [cytosol] → Gemfibrozil M1 (4-Ring Hydroxylated Metabolite) [periplasm]

615. Gemfibrozil M1 (4-Ring Hydroxylated Metabolite) diffusion extracellular to periplasm
   Gemfibrozil M1 (4-Ring Hydroxylated Metabolite) [extracellular space] ⇌ Gemfibrozil M1 (4-Ring Hydroxylated Metabolite) [periplasm]

616. beta-glucuronidase reaction product export Gemfibrozil, periplasmatic
   Gemfibrozil [cytosol] → Gemfibrozil [periplasm]

617. Gemfibrozil diffusion extracellular to periplasm
   Gemfibrozil [extracellular space] ⇌ Gemfibrozil [periplasm]

618. Guanosine diffusion extracellular to periplasm
   Guanosine [extracellular space] ⇌ Guanosine [periplasm]

619. Guanosine Transport in via Proton Symport Reversible, periplasmatic
   Guanosine [periplasm] + H+ [periplasm] ⇌ Guanosine [cytosol] + H+ [cytosol]

620. glucuronide-thiomethyl-acetaminophen conjugate diffusion extracellular to periplasm
   glucuronide-thiomethyl-acetaminophen conjugate [extracellular space] ⇌ glucuronide-thiomethyl-acetaminophen conjugate [periplasm]

621. Glucuronate transport in via proton symport glucuronide-thiomethyl-acetaminophen conjugate, periplasmatic
   glucuronide-thiomethyl-acetaminophen conjugate [periplasm] + H+ [periplasm] → glucuronide-thiomethyl-acetaminophen conjugate [cytosol] + H+ [cytosol]

622. Water diffusion extracellular to periplasm
   H2O [extracellular space] ⇌ H2O [periplasm]

623. H2O Transport via Diffusion, periplasmatic
   H2O [periplasm] ⇌ H2O [cytosol]

624. hydrogen transport, periplasmatic
   Hydrogen [cytosol] ⇌ Hydrogen [periplasm]

625. Hydrogen diffusion extracellular to periplasm
   Hydrogen [extracellular space] ⇌ Hydrogen [periplasm]

626. Hexadecanoate (n-C16:0) diffusion extracellular to periplasm
   Hexadecanoate (n-C16:0) [extracellular space] ⇌ Hexadecanoate (n-C16:0) [periplasm]

627. Hexadecanoate transport via proton symport, periplasmatic
   H+ [periplasm] + Hexadecanoate (n-C16:0) [periplasm] → H+ [cytosol] + Hexadecanoate (n-C16:0) [cytosol]

628. hexanesulfonate diffusion extracellular to periplasm
   hexanesulfonate [extracellular space] ⇌ hexanesulfonate [periplasm]

629. hexanesulfonate transport via ABC system, periplasmatic
   ATP [cytosol] + H2O [cytosol] + hexanesulfonate [periplasm] → ADP [cytosol] + H+ [cytosol] + hexanesulfonate [cytosol] + phosphate [cytosol]

630. Mercury (Hg+2) ABC transporter, periplasmatic
   ATP [cytosol] + H2O [cytosol] + Hg2+ [cytosol] → ADP [cytosol] + H+ [cytosol] + Hg2+ [periplasm] + phosphate [cytosol]

631. Hg2+ diffusion extracellular to periplasm
   Hg2+ [extracellular space] ⇌ Hg2+ [periplasm]

632. L-histidine diffusion extracellular to periplasm
   L-histidine [extracellular space] ⇌ L-histidine [periplasm]

633. Transport of L-Histidine by Y+ Transporter, periplasmatic
   L-histidine [cytosol] ⇌ L-histidine [periplasm]

634. L-histidine transport via ABC system, periplasmatic, EC 3.6.3.21
   ATP [cytosol] + H2O [cytosol] + L-histidine [periplasm] → ADP [cytosol] + H+ [cytosol] + L-histidine [cytosol] + phosphate [cytosol]

635. L histidine transport in via proton symport, periplasmatic
   H+ [periplasm] + L-histidine [periplasm] → H+ [cytosol] + L-histidine [cytosol]

636. Hesperetin 3,7-Diglucuronide diffusion extracellular to periplasm
   Hesperetin 3,7-Diglucuronide [extracellular space] ⇌ Hesperetin 3,7-Diglucuronide [periplasm]

637. Glucuronate transport in via proton symport Hesperetin 3 7-Diglucuronide, periplasmatic
   H+ [periplasm] + Hesperetin 3,7-Diglucuronide [periplasm] → H+ [cytosol] + Hesperetin 3,7-Diglucuronide [cytosol]

638. Hesperetin 3-O-Glucuronide 7-Sulfate diffusion extracellular to periplasm
   Hesperetin 3-O-Glucuronide 7-Sulfate [extracellular space] ⇌ Hesperetin 3-O-Glucuronide 7-Sulfate [periplasm]

639. Glucuronate transport in via proton symport Hesperetin 3-O-Glucuronide 7-Sulfate, periplasmatic
   H+ [periplasm] + Hesperetin 3-O-Glucuronide 7-Sulfate [periplasm] → H+ [cytosol] + Hesperetin 3-O-Glucuronide 7-Sulfate [cytosol]

640. Hesperetin 3-O-Glucuronide (Aglycone Of Hesperidin) diffusion extracellular to periplasm
   Hesperetin 3-O-Glucuronide (Aglycone Of Hesperidin) [extracellular space] ⇌ Hesperetin 3-O-Glucuronide (Aglycone Of Hesperidin) [periplasm]

641. Glucuronate transport in via proton symport Hesperetin 3-O-Glucuronide (Aglycone Of Hesperidin), periplasmatic
   H+ [periplasm] + Hesperetin 3-O-Glucuronide (Aglycone Of Hesperidin) [periplasm] → H+ [cytosol] + Hesperetin 3-O-Glucuronide (Aglycone Of Hesperidin) [cytosol]

642. beta-glucuronidase reaction product export Hesperetin 3-O-Glucuronide (Aglycone Of Hesperidin), periplasmatic
   Hesperetin 3-O-Glucuronide (Aglycone Of Hesperidin) [cytosol] → Hesperetin 3-O-Glucuronide (Aglycone Of Hesperidin) [periplasm]

643. beta-glucuronidase reaction product export Hesperetin 3-O-Sulfate, periplasmatic
   Hesperetin 3-O-Sulfate [cytosol] → Hesperetin 3-O-Sulfate [periplasm]

644. Hesperetin 3-O-Sulfate diffusion extracellular to periplasm
   Hesperetin 3-O-Sulfate [extracellular space] ⇌ Hesperetin 3-O-Sulfate [periplasm]

645. Hesperetin 7-O-Glucuronide 3-Sulfate diffusion extracellular to periplasm
   Hesperetin 7-O-Glucuronide 3-Sulfate [extracellular space] ⇌ Hesperetin 7-O-Glucuronide 3-Sulfate [periplasm]

646. Glucuronate transport in via proton symport Hesperetin 7-O-Glucuronide 3-Sulfate, periplasmatic
   H+ [periplasm] + Hesperetin 7-O-Glucuronide 3-Sulfate [periplasm] → H+ [cytosol] + Hesperetin 7-O-Glucuronide 3-Sulfate [cytosol]

647. Hesperetin 7-O-Glucuronide (Aglycone Of Hesperidin) diffusion extracellular to periplasm
   Hesperetin 7-O-Glucuronide (Aglycone Of Hesperidin) [extracellular space] ⇌ Hesperetin 7-O-Glucuronide (Aglycone Of Hesperidin) [periplasm]

648. Glucuronate transport in via proton symport Hesperetin 7-O-Glucuronide (Aglycone Of Hesperidin), periplasmatic
   H+ [periplasm] + Hesperetin 7-O-Glucuronide (Aglycone Of Hesperidin) [periplasm] → H+ [cytosol] + Hesperetin 7-O-Glucuronide (Aglycone Of Hesperidin) [cytosol]

649. beta-glucuronidase reaction product export Hesperetin 7-O-Glucuronide (Aglycone Of Hesperidin), periplasmatic
   Hesperetin 7-O-Glucuronide (Aglycone Of Hesperidin) [cytosol] → Hesperetin 7-O-Glucuronide (Aglycone Of Hesperidin) [periplasm]

650. beta-glucuronidase reaction product export Hesperetin 7-O-Sulfate, periplasmatic
   Hesperetin 7-O-Sulfate [cytosol] → Hesperetin 7-O-Sulfate [periplasm]

651. Hesperetin 7-O-Sulfate diffusion extracellular to periplasm
   Hesperetin 7-O-Sulfate [extracellular space] ⇌ Hesperetin 7-O-Sulfate [periplasm]

652. beta-glucuronidase reaction product export Hesperetin, periplasmatic
   Hesperetin [cytosol] → Hesperetin [periplasm]

653. Hesperetin diffusion extracellular to periplasm
   Hesperetin [extracellular space] ⇌ Hesperetin [periplasm]

654. Hypoxanthine diffusion extracellular to periplasm
   Hypoxanthine [extracellular space] ⇌ Hypoxanthine [periplasm]

655. Hypoxanthine transport irreversible, periplasmatic
   Hypoxanthine [periplasm] → Hypoxanthine [cytosol]

656. proton diffusion extracellular to periplasm
   H+ [extracellular space] ⇌ H+ [periplasm]

657. ibuprofen acyl glucuronide diffusion extracellular to periplasm
   ibuprofen acyl glucuronide [extracellular space] ⇌ ibuprofen acyl glucuronide [periplasm]

658. Glucuronate transport in via proton symport ibuprofen acyl glucuronide, periplasmatic
   H+ [periplasm] + ibuprofen acyl glucuronide [periplasm] → H+ [cytosol] + ibuprofen acyl glucuronide [cytosol]

659. beta-glucuronidase reaction product export ibuprofen-S, periplasmatic
   ibuprofen-S [cytosol] → ibuprofen-S [periplasm]

660. ibuprofen-S diffusion extracellular to periplasm
   ibuprofen-S [extracellular space] ⇌ ibuprofen-S [periplasm]

661. L-Idonate diffusion extracellular to periplasm
   L-Idonate [extracellular space] ⇌ L-Idonate [periplasm]

662. L-idonate transport via proton symport, reversible, periplasmatic, EC 3.6.3
   H+ [periplasm] + L-Idonate [periplasm] ⇌ H+ [cytosol] + L-Idonate [cytosol]

663. L-isoleucine diffusion extracellular to periplasm
   L-isoleucine [extracellular space] ⇌ L-isoleucine [periplasm]

664. L-isoleucine transport via ABC system, periplasmatic
   ATP [cytosol] + H2O [cytosol] + L-isoleucine [periplasm] → ADP [cytosol] + H+ [cytosol] + L-isoleucine [cytosol] + phosphate [cytosol]

665. L-isoleucine reversible transport via proton symport, periplasmatic
   H+ [periplasm] + L-isoleucine [periplasm] ⇌ H+ [cytosol] + L-isoleucine [cytosol]

666. Indomethacin Glucuronide diffusion extracellular to periplasm
   Indomethacin Glucuronide [extracellular space] ⇌ Indomethacin Glucuronide [periplasm]

667. Glucuronate transport in via proton symport Indomethacin Glucuronide, periplasmatic
   H+ [periplasm] + Indomethacin Glucuronide [periplasm] → H+ [cytosol] + Indomethacin Glucuronide [cytosol]

668. beta-glucuronidase reaction product export Indomethacin, periplasmatic
   Indomethacin [cytosol] → Indomethacin [periplasm]

669. Indomethacin diffusion extracellular to periplasm
   Indomethacin [extracellular space] ⇌ Indomethacin [periplasm]

670. indole-3-acetate diffusion extracellular to periplasm
   indole-3-acetate [extracellular space] ⇌ indole-3-acetate [periplasm]

671. Indole-3-acetate transport in via proton symport reversible, periplasmatic
   H+ [periplasm] + indole-3-acetate [periplasm] ⇌ H+ [cytosol] + indole-3-acetate [cytosol]

672. Indole diffusion extracellular to periplasm
   Indole [extracellular space] ⇌ Indole [periplasm]

673. Indole transport via proton symport, reversible, periplasmatic
   H+ [periplasm] + Indole [periplasm] ⇌ H+ [cytosol] + Indole [cytosol]

674. Inosine diffusion extracellular to periplasm
   Inosine [extracellular space] ⇌ Inosine [periplasm]

675. Inosine Transport in via Proton Symport, Reversible, periplasmatic
   H+ [periplasm] + Inosine [periplasm] ⇌ H+ [cytosol] + Inosine [cytosol]

676. Indanyl Glucuronide M1 diffusion extracellular to periplasm
   Indanyl Glucuronide M1 [extracellular space] ⇌ Indanyl Glucuronide M1 [periplasm]

677. Glucuronate transport in via proton symport Indanyl Glucuronide M1, periplasmatic
   H+ [periplasm] + Indanyl Glucuronide M1 [periplasm] → H+ [cytosol] + Indanyl Glucuronide M1 [cytosol]

678. beta-glucuronidase reaction product export Indinavir, periplasmatic
   Indinavir [cytosol] → Indinavir [periplasm]

679. Indinavir diffusion extracellular to periplasm
   Indinavir [extracellular space] ⇌ Indinavir [periplasm]

680. Isethionic acid diffusion extracellular to periplasm
   Isethionic acid [extracellular space] ⇌ Isethionic acid [periplasm]

681. isethionate transport via ABC system, periplasmatic
   ATP [cytosol] + H2O [cytosol] + Isethionic acid [periplasm] → ADP [cytosol] + H+ [cytosol] + Isethionic acid [cytosol] + phosphate [cytosol]

682. Isoniazid diffusion extracellular to periplasm
   Isoniazid [extracellular space] ⇌ Isoniazid [periplasm]

683. Isoniazid permease, periplasmatic
   Isoniazid [periplasm] ⇌ Isoniazid [cytosol]

684. Isosorbide 5-Mononitrate 2-Beta-D-Glucuronide diffusion extracellular to periplasm
   Isosorbide 5-Mononitrate 2-Beta-D-Glucuronide [extracellular space] ⇌ Isosorbide 5-Mononitrate 2-Beta-D-Glucuronide [periplasm]

685. Glucuronate transport in via proton symport Isosorbide 5-Mononitrate 2-Beta-D-Glucuronide, periplasmatic
   H+ [periplasm] + Isosorbide 5-Mononitrate 2-Beta-D-Glucuronide [periplasm] → H+ [cytosol] + Isosorbide 5-Mononitrate 2-Beta-D-Glucuronide [cytosol]

686. beta-glucuronidase reaction product export Isosorbide 5-Mononitrate, periplasmatic
   Isosorbide 5-Mononitrate [cytosol] → Isosorbide 5-Mononitrate [periplasm]

687. Isosorbide 5-Mononitrate  diffusion extracellular to periplasm
   Isosorbide 5-Mononitrate [extracellular space] ⇌ Isosorbide 5-Mononitrate [periplasm]

Subsystem: Transport, periplasmatic